One subsystem of . (ModelSEED/MicrobiomeNotebooks), a genome-scale metabolic model of Acidaminococcus fermentans DSM 20731: 17 reactions and 13 genes.
The model file names no subsystems; reactions are grouped by the subsystem or pathway that their identifiers have in BiGG, VMH, KEGG or MetaCyc, so a group may be only a fragment of its pathway.

- L-Glutamine + Chorismate ⇌ L-Glutamate + ADC in the cytosol. chorismate:L-glutamine aminotransferase (EC 2.6.1.85), encoded by KEEIED_01485.
- ATP + L-Glutamate + Dihydropteroate → ADP + Phosphate + H+ + Dihydrofolate in the cytosol. 7,8-dihydropteroate:L-glutamate ligase (ADP-forming) (EC 6.3.2.12, 6.3.2.17), encoded by KEEIED_02115 and KEEIED_02115.
- ATP + L-Glutamate + Tetrahydrofolate → ADP + Phosphate + H+ + THF-L-glutamate in the cytosol. Tetrahydrofolate:L-glutamate gamma-ligase (ADP-forming) (EC 6.3.2.17), encoded by KEEIED_02115.
- ADC → Pyruvate + H+ + ABEE in the cytosol. 4-amino-4-deoxychorismate pyruvate-lyase (EC 4.1.3.38), encoded by KEEIED_04725.
- ABEE + 2-Amino-4-hydroxy-6-hydroxymethyl-7-8-dihydropteridinediphosphate → PPi + H+ + Dihydropteroate in the cytosol. 2-amino-4-hydroxy-6-hydroxymethyl-7,8-dihydropteridine-diphosphate:4-aminobenzoate 2-amino-4-hydroxydihydropteridine-6-methenyltransferase (EC 2.5.1.15), encoded by KEEIED_06225 or KEEIED_06220.
- ABEE + 6-hydroxymethyl dihydropterin ⇌ H2O + Dihydropteroate in the cytosol. 2-amino-4-hydroxy-6-hydroxymethyl-7,8-dihydropteridine:4-aminobenzoate 2-amino-4-hydroxydihydropteridine-6-methenyltransferase (EC 2.5.1.15), encoded by KEEIED_06225 or KEEIED_06220.
- H2O + GTP → Formamidopyrimidine nucleoside triphosphate in the cytosol. GTP 8,9-hydrolase (EC 3.5.4.16), encoded by KEEIED_06230.
- H2O + Formamidopyrimidine nucleoside triphosphate ⇌ Formate + H+ + 2,5-Diaminopyrimidine nucleoside triphosphate in the cytosol. formamidopyrimidine nucleoside triphosphate amidohydrolase (EC 3.5.4.16), encoded by KEEIED_06230.
- 2,5-Diaminopyrimidine nucleoside triphosphate ⇌ 2,5-Diamino-6-(5'-triphosphoryl-3',4'-trihydroxy-2'-oxopentyl)- amino-4-oxopyrimidine in the cytosol. 2,5-Diaminopyrimidine nucleoside triphosphate mutase (EC 3.5.4.16), encoded by KEEIED_06230.
- 2,5-Diamino-6-(5'-triphosphoryl-3',4'-trihydroxy-2'-oxopentyl)- amino-4-oxopyrimidine → H2O + 7,8-Dihydroneopterin 3'-triphosphate in the cytosol. 2-Amino-4-hydroxy-6-(erythro-1,2,3-trihydroxypropyl) dihydropteridine triphosphate hydrolase (EC 3.5.4.16), encoded by KEEIED_06230 or KEEIED_04285.
- 3 H2O + 7,8-Dihydroneopterin 3'-triphosphate → 3 Phosphate + 3 H+ + Dihydroneopterin in the cytosol. 2-Amino-4-hydroxy-6-(erythro-1,2,3-trihydroxypropyl) dihydropteridine triphosphate phosphohydrolase (alkaline optimum) (EC 3.1.3.1), encoded by KEEIED_09645.
- Dihydroneopterin → Glycolaldehyde + 6-hydroxymethyl dihydropterin in the cytosol. 2-amino-4-hydroxy-6-(D-erythro-1,2,3-trihydroxypropyl)-7,8-dihydropteridine glycolaldehyde-lyase (EC 4.1.2.25), no gene assigned.
- ATP + 6-hydroxymethyl dihydropterin → AMP + H+ + 2-Amino-4-hydroxy-6-hydroxymethyl-7-8-dihydropteridinediphosphate in the cytosol. ATP:2-amino-4-hydroxy-6-hydroxymethyl-7,8-dihydropteridine 6'-pyrophosphotransferase (EC 2.7.6.3), encoded by KEEIED_06220.
- H2O + 7,8-Dihydroneopterin 3'-triphosphate ⇌ H+ + Acetaldehyde + Triphosphate + 2-amino-4-oxo-3,4,5,6,7,8-hexahydropteridine-6-carboxylate in the cytosol. 7,8-dihydroneopterin 3'-triphosphate acetaldehyde-lyase (6-carboxy-5,6,7,8-tetrahydropterin and triphosphate-forming) (EC 4.1.2.50), encoded by KEEIED_06235 or KEEIED_08355.
- H+ + 2-amino-4-oxo-3,4,5,6,7,8-hexahydropteridine-6-carboxylate → NH3 + 2-amino-4-oxo-4,7-dihydro-3H-pyrrolo[2,3-d]pyrimidine-5-carboxylate in the cytosol. 6-carboxy-5,6,7,8-tetrahydropterin ammonia-lyase (EC 4.3.99.3), encoded by KEEIED_08350.
- ATP + NH3 + 2-amino-4-oxo-4,7-dihydro-3H-pyrrolo[2,3-d]pyrimidine-5-carboxylate → H2O + ADP + Phosphate + H+ + 7-Cyano-7-deazaguanine in the cytosol. 7-carboxy-7-carbaguanine:ammonia ligase (ADP-forming) (EC 6.3.4.20), encoded by KEEIED_08360.
- 2 NADP + Base Q ⇌ 2 NADPH + 3 H+ + 7-Cyano-7-deazaguanine in the cytosol. 7-aminomethyl-7-carbaguanine:NADP+ oxidoreductase (EC 1.7.1.13), encoded by KEEIED_08365.

Subsystem: Folate biosynthesis